Fatty acid biosynthesis in Escherichia coli EC1862
Subsystem of AGORA2 Escherichia coli EC1862, a genome-scale metabolic model of Escherichia coli EC1862, version 2.01. It holds 3 reactions and 2 genes.

1. 3-Hydroxy-OPC4-CoA :NAD+ Oxidoreductase (HOPC4OR)
   3-Hydroxy-OPC4-CoA + NAD+ <=> 3-Oxo-OPC4-CoA + H+ + NADH  (cytosol)
   Genes: BE33_RS03115 or BE33_RS10870

2. 3-Hydroxy-OPC6-CoA:NAD+ Oxidoreductase (HOPC6OR)
   3-Hydroxy-OPC6-CoA + NAD+ <=> 3-Oxo-OPC6-CoA + H+ + NADH  (cytosol)
   Genes: BE33_RS10870 or BE33_RS03115

3. 3-Hydroxy-OPC8-CoA:NAD+ Oxidoreductase (HOPC8OR)
   3-Hydroxy-OPC8-CoA + NAD+ <=> 3-Oxo-OPC8-CoA + H+ + NADH  (cytosol)
   Genes: BE33_RS10870 or BE33_RS03115

Genes: BE33_RS03115, BE33_RS10870